Pentose Phosphate Pathway in an organism or community that the file does not name
Subsystem of 2015_07_30_model (marichards/methanococcus), a genome-scale metabolic model of an organism or community that the file does not name. It holds 4 reactions and 4 genes.

1. Sedoheptulose-7-phosphate:D-glyceraldehyde-3-phosphate, EC 2.2.1.1
   Sedoheptulose7-phosphate + Glyceraldehyde3-phosphate ⇌ D-Xylulose5-phosphate + ribose-5-phosphate  (cytosol)
   Genes: mmp1113 or mmp1115

2. D-Ribulose-5-phosphate 3-epimerase, EC 5.1.3.1
   D-Ribulose5-phosphate ⇌ D-Xylulose5-phosphate  (cytosol)
   Genes: mmp1114

3. D-Fructose 6-phosphate:D-glyceraldehyde-3-phosphate glycolaldehyde, EC 2.2.1.1
   D-fructose-6-phosphate + Glyceraldehyde3-phosphate ⇌ D-Xylulose5-phosphate + D-Erythrose4-phosphate  (cytosol)
   Genes: mmp1113 or mmp1115

4. D-Ribose-5-phosphate ketol-isomerase, EC 5.3.1.6
   ribose-5-phosphate ⇌ D-Ribulose5-phosphate  (cytosol)
   Genes: mmp1189